Purine and Pyrimidine Biosynthesis in an organism or community that the file does not name
Subsystem of ModelinRefCondition_pgp161_c (bgoli/cbmpy-dev), a genome-scale metabolic model of an organism or community that the file does not name. It holds 17 reactions.
The model file names no subsystems; reactions are grouped by the subsystem or pathway that their identifiers have in BiGG, VMH, KEGG or MetaCyc, so a group may be only a fragment of its pathway.

1. CTP synthase (glutamine) (CTPS2), EC 6.3.4.2
   ATP + H2O + L-Glutamine + UTP => ADP + 2 H+ + Phosphate + L-Glutamate + CTP  (cytosol)

2. aspartate carbamoyltransferase (ASPCT), EC 2.1.3.2
   L-Aspartate + Carbamoyl phosphate => H+ + Phosphate + N-Carbamoyl-L-aspartate  (cytosol)

3. dihydroorotase (DHORTS), EC 3.5.2.3
   H2O + (S)-Dihydroorotate <=> H+ + N-Carbamoyl-L-aspartate  (cytosol)

4. adenylosuccinate lyase (ADSL2r), EC 4.3.2.2
   (S)-2-[5-Amino-1-(5-phospho-D-ribosyl)imidazole-4-carboxamido]succinate <=> 5-Amino-1-(5-Phospho-D-ribosyl)imidazole-4-carboxamide + Fumarate  (cytosol)

5. phosphoribosylaminoimidazolecarboxamide formyltransferase (AICART), EC 2.1.2.3
   5-Amino-1-(5-Phospho-D-ribosyl)imidazole-4-carboxamide + 10-Formyltetrahydrofolate <=> 5-Formamido-1-(5-phospho-D-ribosyl)imidazole-4-carboxamide + 5,6,7,8-Tetrahydrofolate  (cytosol)

6. IMP cyclohydrolase (IMPC), EC 2.1.2.3, 3.5.4.10
   H2O + IMP <=> 5-Formamido-1-(5-phospho-D-ribosyl)imidazole-4-carboxamide  (cytosol)

7. phosphoribosylglycinamide formyltransferase (GARFT), EC 2.1.2.2
   10-Formyltetrahydrofolate + N1-(5-Phospho-D-ribosyl)glycinamide <=> H+ + 5,6,7,8-Tetrahydrofolate + N2-Formyl-N1-(5-phospho-D-ribosyl)glycinamide  (cytosol)

8. phosphoribosylformylglycinamidine synthase (PRFGS), EC 6.3.5.3
   ATP + H2O + L-Glutamine + N2-Formyl-N1-(5-phospho-D-ribosyl)glycinamide => ADP + H+ + Phosphate + L-Glutamate + 2-(Formamido)-N1-(5-phospho-D-ribosyl)acetamidine  (cytosol)

9. phosphoribosylaminoimidazole synthase (PRAIS), EC 6.3.3.1
   ATP + 2-(Formamido)-N1-(5-phospho-D-ribosyl)acetamidine => ADP + 2 H+ + Phosphate + 5-amino-1-(5-phospho-D-ribosyl)imidazole  (cytosol)

10. adenylsuccinate lyase (ADSL1r), EC 4.3.2.2
   N6-(1,2-Dicarboxyethyl)-AMP <=> AMP + Fumarate  (cytosol)

11. IMP dehydrogenase (IMPD), EC 1.1.1.205
   NAD+ + H2O + IMP => H+ + NADH + Xanthosine 5'-phosphate  (cytosol)

12. GMP synthase (GMPS), EC 6.3.5.2
   ATP + Ammonium + Xanthosine 5'-phosphate => 2 H+ + Diphosphate + AMP + GMP  (cytosol)

13. GMP synthase (GMPS2), EC 6.3.5.2
   ATP + H2O + L-Glutamine + Xanthosine 5'-phosphate => 2 H+ + Diphosphate + L-Glutamate + AMP + GMP  (cytosol)

14. adenylosuccinate synthase (ADSS), EC 6.3.4.4
   GTP + L-Aspartate + IMP => 2 H+ + Phosphate + N6-(1,2-Dicarboxyethyl)-AMP + GDP  (cytosol)

15. orotidine-5'-phosphate decarboxylase (OMPDC), EC 4.1.1.23
   H+ + Orotidine 5'-phosphate => CO2 + UMP  (cytosol)

16. orotate phosphoribosyltransferase (ORPT), EC 2.4.2.10
   Diphosphate + Orotidine 5'-phosphate <=> 5-Phospho-alpha-D-ribose 1-diphosphate + Orotate  (cytosol)

17. glutamine phosphoribosyldiphosphate amidotransferase (GLUPRT), EC 2.4.2.14
   H2O + L-Glutamine + 5-Phospho-alpha-D-ribose 1-diphosphate => Diphosphate + L-Glutamate + 5-Phospho-beta-D-ribosylamine  (cytosol)